AGORA2 Actinomyces turicensis ACS 279 V Col4: Reactions with no subsystem
Organism: Actinomyces turicensis ACS 279 V Col4
11 reactions and 28 genes.

1. ATP synthase (four protons for one ATP) (ATPS4), EC 3.6.3.14
   ADP [cytosol] + 4 proton [extracellular space] + hydrogenphosphate [cytosol] => ATP [cytosol] + Water [cytosol] + 3 proton [cytosol]
   Genes: 883077.3.peg.1059 and 883077.3.peg.1060 and 883077.3.peg.1061 and 883077.3.peg.1062 and 883077.3.peg.1063 and 883077.3.peg.1064 and 883077.3.peg.1065 and 883077.3.peg.1066
   MetaNetX MNXR81785

2. cytochrome oxidase bd (ubiquinol-8: 2 protons) (CYTBD), EC 1.10.3.14
   2 proton [cytosol] + 0.5 O2 [cytosol] + Ubiquinol-8 [cytosol] => Water [cytosol] + 2 proton [extracellular space] + Ubiquinone-8 [cytosol]
   Genes: 883077.3.1455_17.peg or 883077.3.1456_19.peg
   MetaNetX MNXR55178

3. flavin reductase (NAD) (FLVRx), EC 1.5.1.36, 1.5.1.41
   proton + Nicotinamide adenine dinucleotide - reduced + Riboflavin => Nicotinamide adenine dinucleotide + Reduced riboflavin  (cytosol)
   Genes: g.28017.CDS.1141
   MetaNetX MNXR82867

4. frdo (FRDO), EC 1.18.1.2
   Reduced ferredoxin + Nicotinamide adenine dinucleotide phosphate => Oxidized ferredoxin + proton + Nicotinamide adenine dinucleotide phosphate - reduced  (cytosol)
   Genes: g.28017.CDS.620

5. hydrogenase (ubiquinone-8: 2 protons) (HYD1), EC 1.12.99.6
   Hydrogen [cytosol] + 2 proton [cytosol] + Ubiquinone-8 [cytosol] => 2 proton [extracellular space] + Ubiquinol-8 [cytosol]
   Genes: unknown genes and g.28017.CDS.1632 and unknown genes
   MetaNetX MNXR69266

6. NADH dehydrogenase (ubiquinone-8 ) (NADH5), EC 1.6.5.3
   proton + Nicotinamide adenine dinucleotide - reduced + Ubiquinone-8 => Nicotinamide adenine dinucleotide + Ubiquinol-8  (cytosol)
   Genes: g.28017.CDS.591
   MetaNetX MNXR83430

7. NADH dehydrogenase (ubiquinone-8 & 3.5 protons) (NADH6), EC 1.6.5.3
   4.5 proton [cytosol] + Nicotinamide adenine dinucleotide - reduced [cytosol] + Ubiquinone-8 [cytosol] => 3.5 proton [extracellular space] + Nicotinamide adenine dinucleotide [cytosol] + Ubiquinol-8 [cytosol]
   Genes: g.28017.CDS.796 and g.28017.CDS.178 and g.28017.CDS.94 and g.28017.CDS.322 and g.28017.CDS.455 and g.28017.CDS.167 and g.28017.CDS.858 and g.28017.CDS.406 and g.28017.CDS.309 and g.28017.CDS.514 and g.28017.CDS.804 and g.28017.CDS.636 and g.28017.CDS.746 and g.28017.CDS.320
   MetaNetX MNXR83431

8. NADH dehydrogenase (demethylmenaquinone-8 & 0 protons) (NADH9), EC 1.6.5.3
   2-Demethylmenaquinone 8 + proton + Nicotinamide adenine dinucleotide - reduced => 2-Demethylmenaquinol 8 + Nicotinamide adenine dinucleotide  (cytosol)
   Genes: g.28017.CDS.591
   MetaNetX MNXR26765

9. cytochrome oxidase bd (menaquinol-8: 2 protons) (CYTBD2), EC 1.10.3.12
   2 proton [cytosol] + Menaquinol 8 [cytosol] + 0.5 O2 [cytosol] => Water [cytosol] + 2 proton [extracellular space] + Menaquinone 8 [cytosol]
   Genes: 883077.3.1455_17.peg or 883077.3.1456_19.peg
   MetaNetX MNXR68616

10. NADH dehydrogenase (menaquinone-8 & 0 protons) (NADH10), EC 1.6.5.3
   proton + Menaquinone 8 + Nicotinamide adenine dinucleotide - reduced => Menaquinol 8 + Nicotinamide adenine dinucleotide  (cytosol)
   Genes: g.28017.CDS.591
   MetaNetX MNXR83428

11. biomass225
   0.0079397 10-Formyltetrahydrofolate + 0.0079397 2-Demethylmenaquinone 8 + 0.0079397 5-Methyltetrahydrofolate + 0.0079397 acyl carrier protein + 0.0018061 Peptidoglycan polymer (n subunits) + 0.0079397 Adenosylcobalamin + 0.0018061 Anteisoheptadecanoyllipoteichoic acid (n=24), linked, unsubstituted + 0.0018061 Anteisoheptadecanoyllipoteichoic acid (n=24), linked, N-acetyl-D-glucosamine + 0.0018061 Anteisoheptadecanoyllipoteichoic acid (n=24), linked, D-alanine substituted + 0.0018061 Anteisoheptadecanoyllipoteichoic acid (n=24), linked, glucose substituted + 0.26756 L-alanine + 0.0079397 S-Adenosyl-L-methionine + 0.1934 L-arginine + 0.14833 L-asparagine + 0.14833 L-aspartate + 41.2914 ATP + 0.0079397 calcium(2+) + 0.0079397 Chloride + 0.0085871 cardiolipin (tetraoctadecanoyl, n-C18:0) + 0.0085871 cardiolipin (14-methyl-hexadecanoyl, anteiso-C17) + 0.0085871 cardiolipin (15-methyl-hexadecanoyl, iso-C17) + 0.0079397 Coenzyme A + 0.0079397 Co2+ + 0.026124 CTP + 0.0079397 Cu2+ + 0.056954 L-cysteine + 0.011507 dATP + 0.015365 dCTP + 0.015365 dGTP + DNA replication + 0.011507 dTTP + 0.0079397 Flavin adenine dinucleotide oxidized + 0.0079397 Fe2+ + 0.0079397 Fe3+ + 0.26101 L-glutamine + 0.26101 L-glutamate + 0.40933 Glycine + 0.0018061 glycerol teichoic acid (n=45), linked, unsubstituted + 0.0018061 glycerol teichoic acid (n=45), linked, D-ala substituted + 0.0018061 glycerol teichoic acid (n=45), linked, glucose substituted + 0.0079397 Reduced glutathione + 0.042403 GTP + 41.257 proton + 0.081948 L-histidine + 0.0018061 Isoheptadecanoyllipoteichoic acid (n=24), linked, unsubstituted + 0.0018061 Isoheptadecanoyllipoteichoic acid (n=24), linked, N-acetyl-D-glucosamine + 0.0018061 Isoheptadecanoyllipoteichoic acid (n=24), linked, D-alanine substituted + 0.0018061 Isoheptadecanoyllipoteichoic acid (n=24), linked, glucose substituted + 0.27043 L-isoleucine + 0.0079397 potassium + 0.34746 L-leucine + 0.3237 L-lysine + 0.1135 L-methionine + 0.0079397 magnesium + 0.0079397 Mn2+ + 0.0079397 Menaquinone 8 + 0.0079397 Nicotinamide adenine dinucleotide + 0.0079397 Nicotinamide adenine dinucleotide phosphate + 0.0085871 phosphatidylethanolamine (dioctadecanoyl, n-C18:0) + 0.0085871 Phosphatidylethanolamine (14-methyl-hexadecanoyl, anteiso-C17) + 0.0085871 Phosphatidylethanolamine (15-methyl-hexadecanoyl, iso-C17) + 0.0085871 Phosphatidylglycerol (dioctadecanoyl, n-C18:0) + 0.0085871 Phosphatidylglycerol (14-methyl-hexadecanoyl, anteiso-C17) + 0.0085871 Phosphatidylglycerol (15-methyl-hexadecanoyl, iso-C17) + 0.17619 L-phenylalanine + 0.0079397 Protoheme + 0.16103 L-proline + Protein biosynthesis + 0.0079397 Putrescine + 0.0079397 Pyridoxal 5-phosphate + 0.0079397 Ubiquinone-8 + 0.0079397 Riboflavin + RNA transcription + 0.21675 L-serine + 0.0079397 Siroheme + 0.0079397 sulfate + 0.0079397 Spermidine + 0.0018061 Stearoyllipoteichoic acid (n=24), linked, unsubstituted + 0.0018061 Stearoyllipoteichoic acid (n=24), linked, N-acetyl-D-glucosamine + 0.0018061 Stearoyllipoteichoic acid (n=24), linked, D-alanine substituted + 0.0018061 Stearoyllipoteichoic acid (n=24), linked, glucose substituted + 0.0018061 minor teichoic acid (acetylgalactosamine glucose phosphate, n=30) + 0.0079397 5,6,7,8-Tetrahydrofolate + 0.0079397 Thiamine diphosphate + 0.18684 L-threonine + 0.054496 L-tryptophan + 0.11104 L-tyrosine + 0.0018061 Undecaprenyl diphosphate + 0.028225 UTP + 0.30772 L-valine + 0.0079397 Zinc => 0.0072242 Peptidoglycan polymer (n-1 subunits) + 41.257 ADP + 0.0079397 apoprotein + Produced biomass + 0.0079397 Cobinamide + 0.0079397 5,6-Dimethylbenzimidazole + 45.354 Water + 41.2491 hydrogenphosphate + 0.18489 Diphosphate  (cytosol)